Terpenoid backbone biosynthesis in Yarrowia lipolytica
Subsystem of Genome-scale model of Yarrowia lipolytica W29 (yhong075-sketch/iyali26_gem), a genome-scale metabolic model of Yarrowia lipolytica. It holds 34 reactions and 9 genes.

- farnesyl diphosphate + isopentenyl diphosphate + 3 H+_p+1 => diphosphate + geranylgeranyl diphosphate in the lipid particle. cis-prenyltransferase step 01 (EC 2.5.1.29, 2.5.1.-), encoded by YALI1_C26036g [YALI1C26036g] or YALI1_D21543g [YALI1D21543g].
- isopentenyl diphosphate + geranylgeranyl diphosphate => diphosphate + pentaprenyl diphosphate in the lipid particle. cis-prenyltransferase step 02 (EC 2.5.1.81, 2.5.1.-), encoded by YALI1_C26036g [YALI1C26036g] or YALI1_D21543g [YALI1D21543g].
- isopentenyl diphosphate + pentaprenyl diphosphate => diphosphate + hexaprenyl diphosphate in the lipid particle. cis-prenyltransferase step 03 (EC 2.5.1.-), encoded by YALI1_C26036g [YALI1C26036g] or YALI1_D21543g [YALI1D21543g].
- isopentenyl diphosphate + hexaprenyl diphosphate => diphosphate + heptaprenyl diphosphate in the lipid particle. cis-prenyltransferase step 04 (EC 2.5.1.-), encoded by YALI1_C26036g [YALI1C26036g] or YALI1_D21543g [YALI1D21543g].
- isopentenyl diphosphate + heptaprenyl diphosphate => diphosphate + octaprenyl diphosphate in the lipid particle. cis-prenyltransferase step 05 (EC 2.5.1.-), encoded by YALI1_C26036g [YALI1C26036g] or YALI1_D21543g [YALI1D21543g].
- isopentenyl diphosphate + octaprenyl diphosphate => diphosphate + nonaprenyl diphosphate in the lipid particle. cis-prenyltransferase step 06 (EC 2.5.1.85, 2.5.1.-), encoded by YALI1_C26036g [YALI1C26036g] or YALI1_D21543g [YALI1D21543g].
- isopentenyl diphosphate + nonaprenyl diphosphate => diphosphate + decaprenyl diphosphate in the lipid particle. cis-prenyltransferase step 07 (EC 2.5.1.-), encoded by YALI1_C26036g [YALI1C26036g] or YALI1_D21543g [YALI1D21543g].
- isopentenyl diphosphate + decaprenyl diphosphate => diphosphate + undecaprenyl diphosphate in the lipid particle. cis-prenyltransferase step 08 (EC 2.5.1.87, 2.5.1.-), encoded by YALI1_C26036g [YALI1C26036g] or YALI1_D21543g [YALI1D21543g].
- isopentenyl diphosphate + undecaprenyl diphosphate => diphosphate + dodecaprenyl diphosphate in the lipid particle. cis-prenyltransferase step 09 (EC 2.5.1.87, 2.5.1.-), encoded by YALI1_C26036g [YALI1C26036g] or YALI1_D21543g [YALI1D21543g].
- isopentenyl diphosphate + dodecaprenyl diphosphate => diphosphate + tridecaprenyl diphosphate in the lipid particle. cis-prenyltransferase step 10 (EC 2.5.1.87, 2.5.1.-), encoded by YALI1_C26036g [YALI1C26036g] or YALI1_D21543g [YALI1D21543g].
- isopentenyl diphosphate + tridecaprenyl diphosphate => diphosphate + tetradecaprenyl diphosphate in the lipid particle. cis-prenyltransferase step 11 (EC 2.5.1.87, 2.5.1.-), encoded by YALI1_C26036g [YALI1C26036g] or YALI1_D21543g [YALI1D21543g].
- isopentenyl diphosphate + tetradecaprenyl diphosphate => diphosphate + pentadecaprenyl diphosphate in the lipid particle. cis-prenyltransferase step 12 (EC 2.5.1.87, 2.5.1.-), encoded by YALI1_C26036g [YALI1C26036g] or YALI1_D21543g [YALI1D21543g].
- isopentenyl diphosphate + pentadecaprenyl diphosphate => diphosphate + hexadecaprenyl diphosphate in the lipid particle. cis-prenyltransferase step 13 (EC 2.5.1.87, 2.5.1.-), encoded by YALI1_C26036g [YALI1C26036g] or YALI1_D21543g [YALI1D21543g].
- isopentenyl diphosphate + hexadecaprenyl diphosphate <=> diphosphate + heptadecaprenyl diphosphate in the lipid particle. cis-prenyltransferase step 14 (EC 2.5.1.87, 2.5.1.-), encoded by YALI1_C26036g [YALI1C26036g] or YALI1_D21543g [YALI1D21543g].
- isopentenyl diphosphate + heptadecaprenyl diphosphate <=> diphosphate + octadecaprenyl diphosphate in the lipid particle. cis-prenyltransferase step 15 (EC 2.5.1.87, 2.5.1.-), encoded by YALI1_C26036g [YALI1C26036g] or YALI1_D21543g [YALI1D21543g].
- isopentenyl diphosphate + octadecaprenyl diphosphate => diphosphate + nonadecaprenyl diphosphate in the lipid particle. cis-prenyltransferase step 16 (EC 2.5.1.87, 2.5.1.-), encoded by YALI1_C26036g [YALI1C26036g] or YALI1_D21543g [YALI1D21543g].
- isopentenyl diphosphate + nonadecaprenyl diphosphate => diphosphate + icosaprenyl diphosphate in the lipid particle. cis-prenyltransferase step 17 (EC 2.5.1.87, 2.5.1.-), encoded by YALI1_C26036g [YALI1C26036g] or YALI1_D21543g [YALI1D21543g].
- isopentenyl diphosphate + icosaprenyl diphosphate => diphosphate + henicosaprenyl diphosphate in the lipid particle. cis-prenyltransferase step 18 (EC 2.5.1.87, 2.5.1.-), encoded by YALI1_C26036g [YALI1C26036g] or YALI1_D21543g [YALI1D21543g].
- isopentenyl diphosphate + henicosaprenyl diphosphate => diphosphate + docosaprenyl diphosphate in the lipid particle. cis-prenyltransferase step 19 (EC 2.5.1.87, 2.5.1.-), encoded by YALI1_C26036g [YALI1C26036g] or YALI1_D21543g [YALI1D21543g].
- isopentenyl diphosphate + prenyl diphosphate + 3 H+_p+1 => diphosphate + geranyl diphosphate in the cytoplasm. dimethylallyltranstransferase (EC 2.5.1.1, 2.5.1.10), encoded by YALI1_E06759g [YALI1E06759g].
- isopentenyl diphosphate + geranyl diphosphate => diphosphate + farnesyl diphosphate + 3 H+_p+1 in the cytoplasm. geranyltranstransferase (EC 2.5.1.10, 2.5.1.1), encoded by YALI1_E06759g [YALI1E06759g].
- isopentenyl diphosphate + farnesyl diphosphate + 3 H+_p+1 => diphosphate + geranylgeranyl diphosphate in the cytoplasm. farnesyltranstransferase (EC 2.5.1.29), encoded by YALI1_D21022g [YALI1D21022g].
- isopentenyl diphosphate + geranylgeranyl diphosphate => diphosphate + pentaprenyl diphosphate in the cytoplasm. geranylgeranyltranstransferase (EC 2.5.1.-, 2.5.1.81), no gene assigned.
- 2 H+_p+1 + 2 NADPH + 3-hydroxy-3-methylglutaryl-CoA => 2 NADP(+)_C21H28N7O17P3 + CoA + (R)-mevalonate in the cytoplasm. hydroxymethylglutaryl CoA reductase (EC 1.1.1.34), encoded by YALI1_E05731g [YALI1E05731g].
- ATP + (R)-mevalonate => ADP + (R)-5-phosphomevalonic acid in the cytoplasm. mevalonate kinase (atp) (EC 2.7.1.36), encoded by YALI1_B21004g [YALI1B21004g].
- ATP + (R)-5-phosphomevalonic acid => ADP + (R)-5-diphosphomevalonic acid in the cytoplasm. phosphomevalonate kinase (EC 2.7.4.2), encoded by COBRAProtein569 [YALI1E07506g].
- ATP + (R)-5-diphosphomevalonic acid => phosphate + CO2 + ADP + isopentenyl diphosphate in the cytoplasm. mevalonate pyrophoshate decarboxylase (EC 4.1.1.33), encoded by YALI1_F08363g [YALI1F08363g].
- isopentenyl diphosphate <=> prenyl diphosphate + 3 H+_p+1 in the cytoplasm. isopentenyl-diphosphate D-isomerase (EC 5.3.3.2), encoded by YALI1_F06018g [YALI1F06018g].
- 2 H+_p+1 + isopentenyl diphosphate + trans,trans-Farnesyl diphosphate => diphosphate + Dehydrodolichol diphosphate in the cytoplasm. (2E,6E)-farnesyl-diphosphate:isopentenyl-diphosphate cistransferase (adding 10-55 isopentenyl units) (EC 2.5.1.-), encoded by YALI1_C26036g [YALI1C26036g] or YALI1_D21543g [YALI1D21543g].
- 6.5 oxygen + Dehydrodolichol diphosphate => 3 H2O + 5 CO2 + Dolichyl diphosphate in the cytoplasm. NO NAME, no gene assigned.
- isopentenyl diphosphate + geranyl diphosphate => diphosphate + trans,trans-Farnesyl diphosphate in the cytoplasm. Geranyl-diphosphate:isopentenyl-diphosphate geranyltrans-transferase (EC 2.5.1.1, 2.5.1.10), encoded by YALI1_D21022g [YALI1D21022g] or YALI1_E06759g [YALI1E06759g].
- CTP + (R)-mevalonate => CDP + (R)-5-phosphomevalonic acid in the cytoplasm. mevalonate kinase (ctp) (EC 2.7.1.36), encoded by YALI1_B21004g [YALI1B21004g].
- GTP + (R)-mevalonate => GDP + (R)-5-phosphomevalonic acid in the cytoplasm. mevalonate kinase (gtp) (EC 2.7.1.36), encoded by YALI1_B21004g [YALI1B21004g].
- UTP + (R)-mevalonate => UDP + (R)-5-phosphomevalonic acid in the cytoplasm. mevalonate kinase (UTP) (EC 2.7.1.36), encoded by YALI1_B21004g [YALI1B21004g].